Hyphomicrobium-nitrativorans (paromita98/RECONSTRUCTION-OF-GENOME-SCALE-METABOLIC-MODEL): melatonin degradation I
Organism: Hyphomicrobium nitrativorans
21 reactions.

reaction | equation | compartment | EC | gene rule | PMID
UDPglucuronate beta-D-glucuronosyltransferase(acceptor-unspecific) | UDPglucuronate + Estrone <-> UDP + Estrone glucuronide | cytosol | 2.4.1.17 | - | -
UDPglucuronate beta-D-glucuronosyltransferase(acceptor-unspecific) | 2 H+ + 2 UDPglucuronate + Bilirubin -> 2 UDP + Bilirubin-bisglucuronoside | cytosol | 2.4.1.17 | - | -
UDPglucuronate beta-D-glucuronosyltransferase(acceptor-unspecific) | UDPglucuronate + Androsterone <-> UDP + Androsterone glucuronide | cytosol | 2.4.1.17 | - | -
17beta-hydroxysteroid UDP-glucuronosyltransferase | UDPglucuronate + Testosterone <-> UDP + Testosterone glucuronide | cytosol | 2.4.1.17 | - | -
rxn02078 | H+ + UDPglucuronate + Tretin M -> UDP + Retinoyl glucuronide | cytosol | 2.4.1.17 | - | -
UDPglucuronate beta-D-glucuronosyltransferase(acceptor-unspecific) | UDPglucuronate + Estradiol <-> UDP + Estradiol-17beta 3-glucuronide | cytosol | 2.4.1.17 | - | -
UDPglucuronate beta-D-glucuronosyltransferase(acceptor-unspecific) | UDPglucuronate + Etiocholan-3alpha-ol-17-one <-> UDP + Etiocholan-3alpha-ol-17-one 3-glucuronide | cytosol | 2.4.1.17 | - | -
UDPglucuronate beta-D-glucuronosyltransferase(acceptor-unspecific) | UDPglucuronate + 2-Methoxyestrone <-> UDP + 2-Methoxyestrone 3-glucuronide | cytosol | 2.4.1.17 | - | -
UDPglucuronate beta-D-glucuronosyltransferase(acceptor-unspecific) | UDPglucuronate + 2-Methoxyestradiol-17beta <-> UDP + 2-Methoxy-estradiol-17beta 3-glucuronide | cytosol | 2.4.1.17 | - | -
UDPglucuronate beta-D-glucuronosyltransferase(acceptor-unspecific) | UDPglucuronate + Estriol <-> UDP + 16-Glucuronide-estriol | cytosol | 2.4.1.17 | - | -
UDP-glucuronate beta-D-glucuronosyltransferase | UDPglucuronate + Trichloroethanol <-> UDP + Urochloralic acid | cytosol | 2.4.1.17 | - | -
3'-Phosphoadenylylsulfate:phenol sulfotransferase | 3-phosphoadenylylsulfate + Phenol -> H+ + Adenosine 3-5-bisphosphate + Arylsulfate | cytosol | 2.8.2.1 | - | -
rxn11787 | UDPglucuronate + SN-38 <-> UDP + SN-38G | cytosol | 2.4.1.17 | - | -
rxn11789 | UDPglucuronate + Codeine <-> UDP + Codeine-6-glucuronide | cytosol | 2.4.1.17 | - | -
rxn11790 | UDPglucuronate + Morphine <-> UDP + Morphine-3-glucuronide | cytosol | 2.4.1.17 | - | -
rxn11791 | UDPglucuronate + Morphine <-> UDP + Morphine-6-glucuronide | cytosol | 2.4.1.17 | - | -
UDPglucuronate beta-D-glucuronosyltransferase (acceptor-unspecific) | UDPglucuronate + ROH <-> UDP + Glucuronide | cytosol | 2.4.1.17 | - | -
UDP-glucuronate glucuronohydrolase | H2O + UDPglucuronate -> UDP + Glucuronate | cytosol | 2.4.1.17 | - | -
UDP-glucuronate glucuronohydrolase | H2O + UDPglucuronate -> UDP + beta-D-Glucuronic acid | cytosol | 2.4.1.17 | - | -
R09426 | UDPglucuronate + 4-(Methylnitrosamino)-1-(3-pyridyl)-1-butanol <-> UDP + 4-(Methylnitrosamino)-1-(3-pyridyl)-1-butanol glucuronide | cytosol | 2.4.1.17 | - | -
R09427 | H+ + UDPglucuronate + 4-(Methylnitrosamino)-1-(3-pyridyl)-1-butanol <-> UDP + NNAL-N-glucuronide | cytosol | 2.4.1.17 | - | -